AGORA2 Pseudomonas fluorescens NCIMB 11764: Ascorbate and aldarate metabolism
Organism: Pseudomonas fluorescens NCIMB 11764
6 reactions and 5 genes.
Reactions are grouped by the subsystem they have in other AGORA2 strains.

- L-Arabinono-1,4-lactone + H2O <=> L-Arabinonate + H+ in the cytoplasm. L-Arabinono-1,4-lactone lactonohydrolase (EC 3.1.1.15), encoded by B723_RS28690.
- L-Arabinonate <=> 2-Dehydro-3-deoxy-L-pentonate + H2O in the cytoplasm. L-Arabinonate hydro-lyase (EC 4.2.1.25), encoded by B723_RS22865.
- D-Galactarate => 5-Dehydro-4-deoxy-D-glucarate + H2O in the cytoplasm. galactarate dehydratase (EC 4.2.1.42), encoded by B723_RS09600.
- 5-Dehydro-4-deoxy-D-glucarate + H+ => 2,5-Dioxopentanoate + CO2 + H2O in the cytoplasm. 5-Dehydro-4-deoxy-D-glucarate hydro-lyase (decarboxylating), irreversible, encoded by B723_RS09585.
- D-glucarate(2-) => 5-Dehydro-4-deoxy-D-glucarate + H2O in the cytoplasm. glucarate dehydratase (EC 4.2.1.40), encoded by B723_RS26765.
- D-glucarate(2-) => 2-Dehydro-3-deoxy-D-glucarate + H2O in the cytoplasm. D-glucarate hydro-lyase (EC 4.2.1.40), encoded by B723_RS26765.